# Novobiocin biosynthesis - Helicobacter pylori PeCan4
KEGG pathway hpc00401
Organism: Helicobacter pylori PeCan4 (Prokaryotes > Bacteria > Campylobacterota > Helicobacter)
Genes are placed on KEGG's reference pathway by orthology. The organism may not use every step.
Class: Metabolism > Biosynthesis of other secondary metabolites

[Reactions]
- L-Tyrosine <=> 3-(4-Hydroxyphenyl)pyruvate. L-Tyrosine + 2-Oxoglutarate <=> 3-(4-Hydroxyphenyl)pyruvate + L-Glutamate (R00734, EC 2.6.1.1). Catalysed by aspartate aminotransferase: HPPC_03440.
- Prephenate => 3-(4-Hydroxyphenyl)pyruvate. Prephenate + NAD+ <=> 3-(4-Hydroxyphenyl)pyruvate + CO2 + NADH + H+ (R01728, EC 1.3.1.12). Catalysed by prephenate dehydrogenase: HPPC_06810.
